ModelinRefCondition_dgdg181_9_c (bgoli/cbmpy-dev): Cofactor and Prosthetic Group Biosynthesis
Organism: an organism or community that the file does not name
67 reactions.
The model file names no subsystems; reactions are grouped by the subsystem or pathway that their identifiers have in BiGG, VMH, KEGG or MetaCyc, so a group may be only a fragment of its pathway.

- ATP + Thiamin → ADP + H+ + Thiamin monophosphate in the cytosol. thiamine kinase (EC 2.7.1.89), no gene assigned.
- L-Glutamine + chorismate → L-Glutamate + 4-amino-4-deoxychorismate in the cytosol. 4-amino-4-deoxychorismate synthase (EC 2.6.1.85), no gene assigned.
- 4-amino-4-deoxychorismate → H+ + Pyruvate + 4-Aminobenzoate in the cytosol. 4-aminobenzoate synthase (EC 4.1.3.38), no gene assigned.
- H+ + Pyruvate + Glyceraldehyde 3-phosphate → CO2 + 1-deoxy-D-xylulose 5-phosphate in the cytosol. 1-deoxy-D-xylulose 5-phosphate synthase (EC 2.2.1.7), no gene assigned.
- ATP + L-Cysteine + 1-deoxy-D-xylulose 5-phosphate + L-Tyrosine → H+ + CO2 + H2O + Diphosphate + AMP + L-Alanine + 4-Hydroxy-benzyl alcohol + 4-Methyl-5-(2-phosphoethyl)-thiazole in the cytosol. thiazole phosphate synthesis, no gene assigned.
- H+ + 4-Methyl-5-(2-phosphoethyl)-thiazole + 2-Methyl-4-amino-5-hydroxymethylpyrimidine diphosphate → Diphosphate + Thiamin monophosphate in the cytosol. thiamine-phosphate diphosphorylase (EC 2.5.1.3), no gene assigned.
- H+ + L-Alanine + Pimeloyl-CoA ⇌ CO2 + CoA + 8-Amino-7-oxononanoate in the cytosol. 8-amino-7-oxononanoate synthase (EC 2.3.1.47), no gene assigned.
- NAD+ + 1-deoxy-D-xylulose 5-phosphate + O-Phospho-4-hydroxy-L-threonine → H+ + NADH + CO2 + 2 H2O + Phosphate + Pyridoxine 5'-phosphate in the cytosol. Pyridoxine 5'-phosphate synthase, no gene assigned.
- H+ + NADPH + 1-deoxy-D-xylulose 5-phosphate → NADP+ + 2-C-methyl-D-erythritol 4-phosphate in the cytosol. 1-deoxy-D-xylulose reductoisomerase (EC 1.1.1.267), no gene assigned.
- H+ + CTP + 2-C-methyl-D-erythritol 4-phosphate → Diphosphate + 4-(cytidine 5'-diphospho)-2-C-methyl-D-erythritol in the cytosol. 2-C-methyl-D-erythritol 4-phosphate cytidylyltransferase (EC 2.7.7.60), no gene assigned.
- ATP + 4-(cytidine 5'-diphospho)-2-C-methyl-D-erythritol → ADP + H+ + 2-phospho-4-(cytidine 5'-diphospho)-2-C-methyl-D-erythritol in the cytosol. 4-(cytidine 5'-diphospho)-2-C-methyl-D-erythritol kinase (EC 2.7.1.148), no gene assigned.
- 2-phospho-4-(cytidine 5'-diphospho)-2-C-methyl-D-erythritol → CMP + 2-C-methyl-D-erythritol 2,4-cyclodiphosphate in the cytosol. 2-C-methyl-D-erythritol 2,4-cyclodiphosphate synthase (EC 4.6.1.12), no gene assigned.
- ATP + L-Glutamate + tRNA (Glu) → Diphosphate + AMP + L-Glutamyl-tRNA(Glu) in the cytosol. Glutamyl-tRNA synthetase (EC 6.1.1, 6.1.1.17, 6.1.1.24), no gene assigned.
- H+ + NADPH + L-Glutamyl-tRNA(Glu) → NADP+ + L-Glutamate 1-semialdehyde + tRNA (Glu) in the cytosol. glutamyl-tRNA reductase (EC 1.2.1.70), no gene assigned.
- ATP + L-Glutamate + L-Cysteine → ADP + H+ + Phosphate + gamma-L-Glutamyl-L-cysteine in the cytosol. gamma-glutamylcysteine synthetase (EC 6.3.2.2), no gene assigned.
- ATP + Glycine + gamma-L-Glutamyl-L-cysteine → ADP + H+ + Phosphate + Reduced glutathione in the cytosol. glutathione synthetase (EC 6.3.2.3), no gene assigned.
- ATP + L-Glutamate + Dihydropteroate → ADP + H+ + Phosphate + 7,8-Dihydrofolate in the cytosol. dihydrofolate synthase (EC 6.3.2.12, 6.3.2.17), no gene assigned.
- H+ + NADPH + 7,8-Dihydrofolate ⇌ NADP+ + 5,6,7,8-Tetrahydrofolate in the cytosol. dihydrofolate reductase (EC 1.5.1.3), no gene assigned.
- H+ + L-Aspartate → CO2 + beta-Alanine in the cytosol. aspartate 1-decarboxylase (EC 4.1.1.11, 4.1.1.15), no gene assigned.
- ATP + beta-Alanine + (R)-Pantoate → H+ + Diphosphate + AMP + (R)-Pantothenate in the cytosol. pantothenate synthase (EC 6.3.2.1), no gene assigned.
- ATP + (R)-Pantothenate → ADP + H+ + D-4'-Phosphopantothenate in the cytosol. pantothenate kinase (EC 2.7.1.33), no gene assigned.
- ATP + Dephospho-CoA → ADP + H+ + CoA in the cytosol. dephospho-CoA kinase (EC 2.7.1.24), no gene assigned.
- chorismate ⇌ Isochorismate in the cytosol. isochorismate synthase (EC 5.4.4.2), no gene assigned.
- Isochorismate + Succinate semialdehyde-thiamin diphosphate anion → Pyruvate + Thiamine diphosphate + 2-Succinyl-6-hydroxy-2,4-cyclohexadiene-1-carboxylate in the cytosol. 2-succinyl-6-hydroxy-2,4-cyclohexadiene 1-carboxylate synthase, no gene assigned.
- 2-Succinyl-6-hydroxy-2,4-cyclohexadiene-1-carboxylate → H2O + o-Succinylbenzoate in the cytosol. O-succinylbenzoate-CoA synthase (EC 4.2.1.113), no gene assigned.
- ATP + CoA + o-Succinylbenzoate → Diphosphate + AMP + O-Succinylbenzoyl-CoA in the cytosol. o-succinylbenzoate-CoA ligase (EC 6.2.1.26), no gene assigned.
- O-Succinylbenzoyl-CoA → CoA + 1,4-Dihydroxy-2-naphthoate in the cytosol. naphthoate synthase (EC 4.1.3.36), no gene assigned.
- H+ + 2-Oxoglutarate + Thiamine diphosphate → CO2 + Succinate semialdehyde-thiamin diphosphate anion in the cytosol. 2-oxoglutarate decarboxylase (EC 4.1.1.71), no gene assigned.
- ATP + H+ + NMN → NAD+ + Diphosphate in the cytosol. nicotinamide-nucleotide adenylyltransferase (EC 2.7.7.1, 2.7.7.18), no gene assigned.
- S-Adenosyl-L-methionine + Dethiobiotin + Sulfur → H+ + Biotin + 5'-Deoxyadenosine + L-Methionine in the cytosol. Biotin synthase (EC 2.8.1.6), no gene assigned.
- Isopentenyl diphosphate ⇌ Dimethylallyl diphosphate in the cytosol. isopentenyl-diphosphate D-isomerase (EC 5.3.3.2), no gene assigned.
- Dimethylallyl diphosphate + Isopentenyl diphosphate → Diphosphate + Geranyl diphosphate in the cytosol. dimethylallyltranstransferase (EC 2.5.1.1), no gene assigned.
- Isopentenyl diphosphate + Geranyl diphosphate → Diphosphate + Farnesyl diphosphate in the cytosol. geranyltranstransferase (EC 2.5.1.10), no gene assigned.
- H2O + Protoheme + Farnesyl diphosphate → Diphosphate + Heme O in the cytosol. Heme O synthase (EC 2.5.1.-), no gene assigned.
- H2O + Heme O → 4 H+ + Heme A in the cytosol. Heme A synthase (EC 1.3), no gene assigned.
- H+ + Adenosyl cobinamide phosphate + GTP → Adenosine-GDP-cobinamide + Diphosphate in the cytosol. Adenosyl cobinamide phosphate guanyltransferase (EC 2.7.7.62), no gene assigned.
- Adenosine-GDP-cobinamide + N1-(alpha-D-ribosyl)-5,6-dimethylbenzimidazole → H+ + Adenosylcobalamin + GMP in the cytosol. Adenosylcobalamin 5'-phosphate synthase (EC 2.7.8.26), no gene assigned.
- NAD+ + H2O → H+ + ADPribose + Nicotinamide in the cytosol. NAD nucleosidase (EC 3.2.2.5, 3.2.2.6, 3.5.1.-), no gene assigned.
- O2 + L-Aspartate → H+ + Hydrogen peroxide + Iminoaspartate in the cytosol. L-aspartate oxidase (EC 1.4.3.16), no gene assigned.
- Iminoaspartate + Dihydroxyacetone phosphate → 2 H2O + Phosphate + Quinolinate in the cytosol. quinolinate synthase (EC 2.5.1.72), no gene assigned.
- 2 H+ + 5-Phospho-alpha-D-ribose 1-diphosphate + Quinolinate → CO2 + Diphosphate + Nicotinate D-ribonucleotide in the cytosol. nicotinate-nucleotide diphosphorylase (carboxylating) (EC 2.4.2.19), no gene assigned.
- H+ + NADPH + 5-Amino-6-(5'-phosphoribosylamino)uracil → NADP+ + 5-Amino-6-(5'-phosphoribitylamino)uracil in the cytosol. 5-amino-6-(5-phosphoribosylamino)uracil reductase (EC 1.1.1.193), no gene assigned.
- H2O + 5-Amino-6-(5'-phosphoribitylamino)uracil → Phosphate + 4-(1-D-Ribitylamino)-5-aminouracil in the cytosol. pyrimidine phosphatase (EC 3.1.3.-, 3.1.3.104), no gene assigned.
- 3,4-dihydroxy-2-butanone 4-phosphate + 4-(1-D-Ribitylamino)-5-aminouracil → 2 H2O + Phosphate + 6,7-Dimethyl-8-(1-D-ribityl)lumazine in the cytosol. riboflavin synthase (EC 2.5.1.78, 2.5.1.9), no gene assigned.
- 2 6,7-Dimethyl-8-(1-D-ribityl)lumazine → Riboflavin + 4-(1-D-Ribitylamino)-5-aminouracil in the cytosol. riboflavin synthase(b) (EC 2.5.1.9), no gene assigned.
- ATP + Riboflavin → ADP + H+ + FMN in the cytosol. riboflavin kinase (EC 2.7.1.26), no gene assigned.
- ATP + H+ + FMN → Diphosphate + FAD in the cytosol. FMN adenylyltransferase (EC 2.7.7.2), no gene assigned.
- D-Ribulose 5-phosphate → H+ + 3,4-dihydroxy-2-butanone 4-phosphate + Formate in the cytosol. 3,4-Dihydroxy-2-butanone-4-phosphate synthase (EC 4.1.99.12), no gene assigned.
- H+ + N-((R)-4-Phosphopantothenoyl)-L-cysteine → CO2 + Pantetheine 4'-phosphate in the cytosol. phosphopantothenoylcysteine decarboxylase (EC 4.1.1.36), no gene assigned.
- H2O + 3-Methyl-2-oxobutanoate + 5,10-Methylenetetrahydrofolate → 5,6,7,8-Tetrahydrofolate + 2-Dehydropantoate in the cytosol. 3-methyl-2-oxobutanoate hydroxymethyltransferase (EC 2.1.2.11), no gene assigned.
- H+ + NADPH + 2-Dehydropantoate → NADP+ + (R)-Pantoate in the cytosol. 2-dehydropantoate 2-reductase (EC 1.1.1.169), no gene assigned.
- 2 5-Amino-4-oxopentanoate → H+ + 2 H2O + Porphobilinogen in the cytosol. porphobilinogen synthase (EC 4.2.1.24), no gene assigned.
- H2O + 4 Porphobilinogen → 4 Ammonium + Hydroxymethylbilane in the cytosol. hydroxymethylbilane synthase (EC 2.5.1.61, 4.3.1.8), no gene assigned.
- Hydroxymethylbilane → H2O + Uroporphyrinogen III in the cytosol. uroporphyrinogen-III synthase (EC 4.2.1.75), no gene assigned.
- 2 S-Adenosyl-L-methionine + Uroporphyrinogen III → H+ + 2 S-Adenosyl-L-homocysteine + dihydrosirohydrochlorin in the cytosol. uroporphyrinogen methyltransferase (EC 2.1.1.107), no gene assigned.
- 4 H+ + Uroporphyrinogen III → 4 CO2 + Coproporphyrinogen III in the cytosol. uroporphyrinogen decarboxylase (uroporphyrinogen III) (EC 4.1.1.37), no gene assigned.
- 2 H+ + O2 + Coproporphyrinogen III → 2 CO2 + 2 H2O + Protoporphyrinogen IX in the cytosol. coproporphyrinogen oxidase (O2 required) (EC 1.3.3.3), no gene assigned.
- 1.5 O2 + Protoporphyrinogen IX → 3 H2O + Protoporphyrin in the cytosol. protoporphyrinogen oxidase (aerobic) (EC 1.3.3.4), no gene assigned.
- Fe2+ + Protoporphyrin → 2 H+ + Protoheme in the cytosol. Ferrochelatase (EC 4.99.1.1), no gene assigned.
- 2 S-Adenosyl-L-methionine + Coproporphyrinogen III → 2 CO2 + 2 5'-Deoxyadenosine + 2 L-Methionine + Protoporphyrinogen IX in the cytosol. Oxygen Independent coproporphyrinogen-III oxidase (EC 1.3.98.3, 1.3.99.22), no gene assigned.
- O2 + H2O + Pyridoxamine 5'-phosphate → Ammonium + Hydrogen peroxide + Pyridoxal 5'-phosphate in the cytosol. pyridoxamine 5'-phosphate oxidase (EC 1.4.3.5), no gene assigned.
- H+ + 3-Octaprenyl-4-hydroxybenzoate → CO2 + 2-Octaprenylphenol in the cytosol. Octaprenyl-hydroxybenzoate decarboxylase (EC 4.1.1.98), no gene assigned.
- ATP + NAD+ → ADP + H+ + NADP+ in the cytosol. NAD kinase (EC 2.7.1.23), no gene assigned.
- 4 ATP + 4 H2O + Adenosyl cobyrinate diamide + 4 L-Glutamine → 4 ADP + 4 H+ + 4 Phosphate + 4 L-Glutamate + Adenosyl cobyrinate hexaamide, Adenosylcobyric acid in the cytosol. adenosylcobyric acid synthase (glutamine-hydrolysing) (EC 6.3.5.10), no gene assigned.
- H2O + GTP → H+ + Formate + 2-Amino-4-hydroxy-6-(erythro-1,2,3-trihydroxypropyl)dihydropteridine triphosphate in the cytosol. GTP cyclohydrolase I (EC 3.5.4.16), no gene assigned.
- H2O + 2-Amino-4-hydroxy-6-(erythro-1,2,3-trihydroxypropyl)dihydropteridine triphosphate → H+ + Diphosphate + Dihydroneopterin monophosphate in the cytosol. Dihydroneopterin triphosphate pyrophosphatase (EC 3.6.1.67), no gene assigned.
- H2O + Dihydroneopterin monophosphate → Phosphate + Dihydroneopterin in the cytosol. Dihydroneopterin monophosphate dephosphorylase (EC 3.6.1, 3.6.1.-), no gene assigned.